Metabolic pathways - Hippocampus comes (tiger tail seahorse) (part 6 of 13)
KEGG pathway hcq01100
Organism: Hippocampus comes (tiger tail seahorse) (Eukaryotes > Animals > Fishes > other Teleostei)
Derived from the reference map by orthology, which does not show that the pathway is active here.

## GPI-anchor biosynthesis, core oligosaccharide (module M00065, partly present)
4. (GlcN)1 (Ino(acyl)-P)1 <=> (GlcN)1 (Ino(acyl)-P)1 (Man)1. Dolichyl phosphate D-mannose + G00145 <=> Dolichyl phosphate + G00146 (R05919, EC 2.4.1.-). Catalysed by GPI mannosyltransferase 1 subunit M: pigm (109507821); GPI mannosyltransferase 1 subunit X: pigx (109532131).
5. (GlcN)1 (Ino(acyl)-P)1 (Man)1 <=> (GlcN)1 (Ino(acyl)-P)1 (Man)2. G00146 + Dolichyl phosphate D-mannose <=> G13128 + Dolichyl phosphate (R12350, EC 2.4.1.-). Catalysed by GPI mannosyltransferase 2: pigv (109525690).
6. (GlcN)1 (Ino(acyl)-P)1 (Man)2 <=> (GlcN)1 (Ino(acyl)-P)1 (Man)2 (EtN)1 (P)1. G13128 + Phosphatidylethanolamine <=> G00148 + 1,2-Diacyl-sn-glycerol (R12351, EC 2.7.-.-). Catalysed by GPI ethanolamine phosphate transferase 1: pign (109515567).
7. (GlcN)1 (Ino(acyl)-P)1 (Man)2 (EtN)1 (P)1 <=> (GlcN)1 (Ino(acyl)-P)1 (Man)3 (EtN)1 (P)1. Dolichyl phosphate D-mannose + G00148 <=> Dolichyl phosphate + G00149 (R05922, EC 2.4.1.-). Catalysed by GPI mannosyltransferase 3: 109525823, pigb (109525825).
8. (GlcN)1 (Ino(acyl)-P)1 (Man)3 (EtN)1 (P)1 <=> (GlcN)1 (Ino(acyl)-P)1 (Man)3 (EtN)2 (P)2. Phosphatidylethanolamine + G00149 <=> 1,2-Diacyl-sn-glycerol + G13044 (R08107, EC 2.7.-.-). Catalysed by GPI ethanolamine phosphate transferase 2/3 subunit F: pigf (109530183); GPI ethanolamine phosphate transferase 3 subunit O: pigo (109530181).
9. (GlcN)1 (Ino(acyl)-P)1 (Man)3 (EtN)2 (P)2 <=> (GlcN)1 (Ino(acyl)-P)1 (Man)3 (EtN)3 (P)3. Phosphatidylethanolamine + G13044 <=> 1,2-Diacyl-sn-glycerol + G13152 (R12702, EC 2.7.-.-). Catalysed by GPI ethanolamine phosphate transferase 2/3 subunit F: pigf; ethanolamine phosphate transferase 2 subunit G: pigg (109515901).

## De novo pyrimidine biosynthesis, glutamine (+ PRPP) => UMP (module M00051, partly present)
1. L-Glutamine <=> Carbamoyl phosphate. 2 ATP + L-Glutamine + HCO3- + H2O <=> 2 ADP + Orthophosphate + L-Glutamate + Carbamoyl phosphate (R00575, EC 6.3.5.5). Catalysed by carbamoyl-phosphate synthase / aspartate carbamoyltransferase / dihydroorotase: cad (109523514).
2. Carbamoyl phosphate <=> N-Carbamoyl-L-aspartate. Carbamoyl phosphate + L-Aspartate <=> Orthophosphate + N-Carbamoyl-L-aspartate (R01397, EC 2.1.3.2). Catalysed by carbamoyl-phosphate synthase / aspartate carbamoyltransferase / dihydroorotase: cad.
3. N-Carbamoyl-L-aspartate <=> (S)-Dihydroorotate. (S)-Dihydroorotate + H2O <=> N-Carbamoyl-L-aspartate (R01993, EC 3.5.2.3). Catalysed by carbamoyl-phosphate synthase / aspartate carbamoyltransferase / dihydroorotase: cad.
4. (S)-Dihydroorotate <=> Orotate. (S)-Dihydroorotate + Quinone <=> Orotate + Hydroquinone (R01868, EC 1.3.5.2). Catalysed by dihydroorotate dehydrogenase: dhodh (109519732).
5. Orotate + 5-Phospho-alpha-D-ribose 1-diphosphate <=> Orotidine 5'-phosphate. Orotidine 5'-phosphate + Diphosphate <=> Orotate + 5-Phospho-alpha-D-ribose 1-diphosphate (R01870, EC 2.4.2.10). Catalysed by uridine monophosphate synthetase: umps (109522350).
6. Orotidine 5'-phosphate <=> UMP. Orotidine 5'-phosphate <=> UMP + CO2 (R00965, EC 4.1.1.23). Catalysed by uridine monophosphate synthetase: umps.

## Malonate semialdehyde pathway, propanoyl-CoA => acetyl-CoA (module M00013, partly present)
1. Propanoyl-CoA <=> Propenoyl-CoA. Electron-transferring flavoprotein + Propanoyl-CoA <=> Reduced electron-transferring flavoprotein + Propenoyl-CoA (R04432, EC 1.3.8.1). Catalysed by butyryl-CoA dehydrogenase: acads. Alternatively: Propanoyl-CoA + Oxygen <=> Propenoyl-CoA + Hydrogen peroxide (R12356, EC 1.3.3.6). Catalysed by acyl-CoA oxidase: acox3, acox1.
2. Propenoyl-CoA <=> 3-Hydroxypropionyl-CoA. 3-Hydroxypropionyl-CoA <=> Propenoyl-CoA + H2O (R03045, EC 4.2.1.17). Catalysed by enoyl-CoA hydratase: echs1; enoyl-CoA hydratase / 3-hydroxyacyl-CoA dehydrogenase / 3,2-trans-enoyl-CoA isomerase: ehhadh; enoyl-CoA hydratase / long-chain 3-hydroxyacyl-CoA dehydrogenase: hadhab, hadhaa.
3. 3-Hydroxypropionyl-CoA <=> 3-Hydroxypropanoate. 3-Hydroxypropanoate + CoA <=> 3-Hydroxypropionyl-CoA + H2O (R03158, EC 3.1.2.4). Catalysed by 3-hydroxyisobutyryl-CoA hydrolase: hibch (109517563).
4. 3-Hydroxypropanoate <=> 3-Oxopropanoate. Reaction R01608. No gene is listed for this step.
5. 3-Oxopropanoate <=> Acetyl-CoA. 3-Oxopropanoate + CoA + NAD+ <=> Acetyl-CoA + CO2 + NADH + H+ (R00705, EC 1.2.1.18, 1.2.1.27). Catalysed by malonate-semialdehyde dehydrogenase (acetylating) / methylmalonate-semialdehyde dehydrogenase: aldh6a1 (109513191), 109523183. Alternatively: 3-Oxopropanoate + CoA + NADP+ <=> Acetyl-CoA + CO2 + NADPH + H+ (R00706, EC 1.2.1.18). Catalysed by malonate-semialdehyde dehydrogenase (acetylating) / methylmalonate-semialdehyde dehydrogenase: aldh6a1, 109523183.

## beta-Oxidation, peroxisome, tri/dihydroxycholestanoyl-CoA => choloyl/chenodeoxycholoyl-CoA (module M00862, partly present)
1. (25S)-3alpha,7alpha,12alpha-Trihydroxy-5beta-cholestan-26-oyl-CoA <=> (24E)-3alpha,7alpha,12alpha-Trihydroxy-5beta-cholest-24-enoyl-CoA. Reaction R08735. No gene is listed for this step.
2. (24E)-3alpha,7alpha,12alpha-Trihydroxy-5beta-cholest-24-enoyl-CoA <=> (24R,25R)-3alpha,7alpha,12alpha,24-Tetrahydroxy-5beta-cholestanoyl-CoA. (24R,25R)-3alpha,7alpha,12alpha,24-Tetrahydroxy-5beta-cholestanoyl-CoA <=> (24E)-3alpha,7alpha,12alpha-Trihydroxy-5beta-cholest-24-enoyl-CoA + H2O (R04813, EC 4.2.1.107). Catalysed by (3R)-3-hydroxyacyl-CoA dehydrogenase / 3a,7a,12a-trihydroxy-5b-cholest-24-enoyl-CoA hydratase / enoyl-CoA hydratase 2: hsd17b4.
3. (24R,25R)-3alpha,7alpha,12alpha,24-Tetrahydroxy-5beta-cholestanoyl-CoA <=> 3alpha,7alpha,12alpha-Trihydroxy-5beta-24-oxocholestanoyl-CoA. (24R,25R)-3alpha,7alpha,12alpha,24-Tetrahydroxy-5beta-cholestanoyl-CoA + NAD+ <=> 3alpha,7alpha,12alpha-Trihydroxy-5beta-24-oxocholestanoyl-CoA + NADH + H+ (R04812, EC 1.1.1.-). Catalysed by (3R)-3-hydroxyacyl-CoA dehydrogenase / 3a,7a,12a-trihydroxy-5b-cholest-24-enoyl-CoA hydratase / enoyl-CoA hydratase 2: hsd17b4.
4. 3alpha,7alpha,12alpha-Trihydroxy-5beta-24-oxocholestanoyl-CoA <=> Choloyl-CoA. Propanoyl-CoA + Choloyl-CoA <=> CoA + 3alpha,7alpha,12alpha-Trihydroxy-5beta-24-oxocholestanoyl-CoA (R03719, EC 2.3.1.176). Catalysed by sterol carrier protein 2: scp2a.
5. New starting compound: (25S)-3alpha,7alpha-Dihydroxy-5beta-cholestanoyl-CoA <=> (24E)-3alpha,7alpha-Dihydroxy-5beta-cholest-24-enoyl-CoA. Reaction R08740. No gene is listed for this step.
6. (24E)-3alpha,7alpha-Dihydroxy-5beta-cholest-24-enoyl-CoA <=> (24R,25R)-3alpha,7alpha,24-Trihydroxy-5beta-cholestanoyl-CoA. (24E)-3alpha,7alpha-Dihydroxy-5beta-cholest-24-enoyl-CoA + H2O <=> (24R,25R)-3alpha,7alpha,24-Trihydroxy-5beta-cholestanoyl-CoA (R04809, EC 4.2.1.107). Catalysed by (3R)-3-hydroxyacyl-CoA dehydrogenase / 3a,7a,12a-trihydroxy-5b-cholest-24-enoyl-CoA hydratase / enoyl-CoA hydratase 2: hsd17b4.
7. (24R,25R)-3alpha,7alpha,24-Trihydroxy-5beta-cholestanoyl-CoA <=> 3alpha,7alpha-Dihydroxy-5beta-24-oxocholestanoyl-CoA. (24R,25R)-3alpha,7alpha,24-Trihydroxy-5beta-cholestanoyl-CoA + NAD+ <=> 3alpha,7alpha-Dihydroxy-5beta-24-oxocholestanoyl-CoA + NADH + H+ (R04810, EC 1.1.1.-). Catalysed by (3R)-3-hydroxyacyl-CoA dehydrogenase / 3a,7a,12a-trihydroxy-5b-cholest-24-enoyl-CoA hydratase / enoyl-CoA hydratase 2: hsd17b4.
8. 3alpha,7alpha-Dihydroxy-5beta-24-oxocholestanoyl-CoA <=> Chenodeoxycholoyl-CoA. Propanoyl-CoA + Chenodeoxycholoyl-CoA <=> CoA + 3alpha,7alpha-Dihydroxy-5beta-24-oxocholestanoyl-CoA (R04811, EC 2.3.1.176). Catalysed by sterol carrier protein 2: scp2a.

## Heme biosynthesis, bacteria, glutamyl-tRNA => coproporphyrin III => heme (module M00926, partly present)
1. L-Glutamyl-tRNA(Glu) <=> (S)-4-Amino-5-oxopentanoate. Reaction R04109. No gene is listed for this step.
2. (S)-4-Amino-5-oxopentanoate <=> 5-Aminolevulinate. Reaction R02272. No gene is listed for this step.
3. 5-Aminolevulinate <=> Porphobilinogen. Reaction R00036 (109527082, 109527083, 109527084, 109527097), as in step 2 of module M00868.
4. Porphobilinogen <=> Hydroxymethylbilane. Reaction R00084 (hmbs), as in step 3 of module M00868.
5. Hydroxymethylbilane <=> Uroporphyrinogen III. Reaction R03165 (uros), as in step 4 of module M00868.
6. Uroporphyrinogen III <=> Coproporphyrinogen III. Reaction R03197 (urod), as in step 5 of module M00868.
7. Coproporphyrinogen III <=> Coproporphyrin III. Coproporphyrinogen III + 3 Oxygen <=> Coproporphyrin III + 3 Hydrogen peroxide (R04178, EC 1.3.3.15). Catalysed by protoporphyrinogen/coproporphyrinogen III oxidase: ppox.
8. Coproporphyrin III <=> Fe-coproporphyrin III. Fe-coproporphyrin III + 2 H+ <=> Coproporphyrin III + Fe2+ (R11329, EC 4.99.1.9). Catalysed by protoporphyrin/coproporphyrin ferrochelatase: fech.
9. Fe-coproporphyrin III <=> Heme. Reaction R11522. No gene is listed for this step.

## O-glycan biosynthesis, mucin type core (module M00056, partly present)
1. [Protein]-L-serine + UDP-N-acetyl-D-galactosamine <=> Tn antigen. UDP-N-acetyl-D-galactosamine + [Protein]-L-serine <=> UDP + Tn antigen (R05907, EC 2.4.1.41). Catalysed by polypeptide N-acetylgalactosaminyltransferase: 109530309.
2. Tn antigen <=> Thomsen-Friedenreich antigen. UDP-D-galactose + Tn antigen <=> UDP + Thomsen-Friedenreich antigen (R05908, EC 2.4.1.122). Catalysed by glycoprotein-N-acetylgalactosamine 3-beta-galactosyltransferase: c1galt1a (109522875); C1GALT1-specific chaperone 1: c1galt1c1 (109518784).
3. Thomsen-Friedenreich antigen <=> (Gal)1 (GalNAc)1 (GlcNAc)1 (Ser/Thr)1. UDP-N-acetyl-D-glucosamine + Thomsen-Friedenreich antigen <=> UDP + G00025 (R05912, EC 2.4.1.102). Catalysed by beta-1,3-galactosyl-O-glycosyl-glycoprotein beta-1,6-N-acetylglucosaminyltransferase: gcnt1 (109520688); N-acetylglucosaminyltransferase 3, mucin type: gcnt3 (109519446); beta-1,6-N-acetylglucosaminyltransferase 4: 109510554.
4. From the product of step 1: Tn antigen <=> (GalNAc)1 (GlcNAc)1 (Ser/Thr)1. Reaction R05909. No gene is listed for this step.
5. (GalNAc)1 (GlcNAc)1 (Ser/Thr)1 <=> (GalNAc)1 (GlcNAc)2 (Ser/Thr)1. UDP-N-acetyl-D-glucosamine + G00028 <=> UDP + G00029 (R05915, EC 2.4.1.148). Catalysed by N-acetylglucosaminyltransferase 3, mucin type: gcnt3.
6. From the product of step 1: Tn antigen <=> (GalNAc)1 (GlcNAc)1 (Ser/Thr)1. UDP-N-acetyl-D-glucosamine + Tn antigen <=> UDP + G00031 (R05910, EC 2.4.1.102). Catalysed by beta-1,3-galactosyl-O-glycosyl-glycoprotein beta-1,6-N-acetylglucosaminyltransferase: gcnt1.

## NAD biosynthesis, aspartate => quinolinate => NAD (module M00115, partly present)
1. L-Aspartate <=> Iminoaspartate. L-Aspartate + NAD+ <=> Iminoaspartate + NADH + H+ (R07410, EC 1.4.1.21). Catalysed by aspartate dehydrogenase: aspdh (109514857). Alternatively: L-Aspartate + NADP+ <=> Iminoaspartate + NADPH + H+ (R07407, EC 1.4.1.21). Catalysed by aspartate dehydrogenase: aspdh.
2. Iminoaspartate <=> Quinolinate. Reaction R04292. No gene is listed for this step.
3. Quinolinate <=> Nicotinate D-ribonucleotide. Reaction R03348 (qprt), as in step 7 of module M00912.
4. Nicotinate D-ribonucleotide <=> Deamino-NAD+. Reaction R03005 (109509565, nmnat2, nmnat1, nmnat3), as in step 8 of module M00912.
5. Deamino-NAD+ <=> NAD+. Reaction R00257 (nadsyn1), as in step 9 of module M00912.

## Purine degradation, xanthine => urea (module M00546, partly present)
1. Xanthine <=> Urate. Reaction R02103 (xdh), as in step 7 of module M00958. Alternatively: Reaction R02107 (xdh), as in step 7 of module M00958.
2. Urate <=> 5-Hydroxyisourate. Urate + Oxygen + H2O <=> 5-Hydroxyisourate + Hydrogen peroxide (R02106, EC 1.7.3.3). Catalysed by urate oxidase: uox (109522038).
3. 5-Hydroxyisourate <=> 5-Hydroxy-2-oxo-4-ureido-2,5-dihydro-1H-imidazole-5-carboxylate. 5-Hydroxyisourate + H2O <=> 5-Hydroxy-2-oxo-4-ureido-2,5-dihydro-1H-imidazole-5-carboxylate (R06601, EC 3.5.2.17). Catalysed by 5-hydroxyisourate hydrolase: urahb (109507934).
4. 5-Hydroxy-2-oxo-4-ureido-2,5-dihydro-1H-imidazole-5-carboxylate <=> (S)-Allantoin. Reaction R06604. No gene is listed for this step.
5. (S)-Allantoin <=> Allantoate. (S)-Allantoin + H2O <=> Allantoate (R02425, EC 3.5.2.5). Catalysed by allantoinase: 109532342.
6. Allantoate <=> Urea. Reaction R02422. No gene is listed for this step.

## Guanine ribonucleotide biosynthesis, IMP => GDP,GTP (module M00050, partly present)
1. IMP <=> Xanthosine 5'-phosphate. IMP + NAD+ + H2O <=> Xanthosine 5'-phosphate + NADH + H+ (R01130, EC 1.1.1.205). Catalysed by IMP dehydrogenase: 109509418, impdh2 (109511831), 109520113, impdh1a (109526723).
2. Xanthosine 5'-phosphate <=> GMP. ATP + Xanthosine 5'-phosphate + Ammonia <=> AMP + Diphosphate + GMP (R01230, EC 6.3.5.2). Catalysed by GMP synthase (glutamine-hydrolysing): gmps (109512893). Alternatively: ATP + Xanthosine 5'-phosphate + L-Glutamine + H2O <=> AMP + Diphosphate + GMP + L-Glutamate (R01231, EC 6.3.5.2). Catalysed by GMP synthase (glutamine-hydrolysing): gmps.
3. GMP <=> GDP. Reaction R00332. No gene is listed for this step.
4. GDP <=> GTP. ATP + GDP <=> ADP + GTP (R00330, EC 2.7.4.6). Catalysed by nucleoside-diphosphate kinase: 109513760, nme3, 109524800, nme4, nme6, nme7; adenylate/nucleoside-diphosphate kinase: ak9.

## Lipoic acid biosynthesis, plants and bacteria, octanoyl-ACP => dihydrolipoyl-E2/H (module M00881, partly present)
1. Octanoyl-[acp] <=> [Lipoyl-carrier protein E2]-N6-octanoyl-L-lysine. Octanoyl-[acp] + Lipoyl-carrier protein E2 <=> [Lipoyl-carrier protein E2]-N6-octanoyl-L-lysine + Acyl-carrier protein (R12427, EC 2.3.1.181). Catalysed by lipoyltransferase 1: lipt1.
2. [Lipoyl-carrier protein E2]-N6-octanoyl-L-lysine <=> Enzyme N6-(dihydrolipoyl)lysine. [Lipoyl-carrier protein E2]-N6-octanoyl-L-lysine + [Fe-S] cluster scaffold protein carrying a [4Fe-4S]2+ cluster + 2 S-Adenosyl-L-methionine + 2 Reduced [2Fe-2S] ferredoxin + 8 H+ <=> Enzyme N6-(dihydrolipoyl)lysine + [Fe-S] cluster scaffold protein + 2 Hydrogen sulfide + 4 Fe2+ + 2 L-Methionine + 2 5'-Deoxyadenosine + 2 Oxidized [2Fe-2S] ferredoxin (R12423, EC 2.8.1.8). Catalysed by lipoyl synthase: lias.
3. From the substrate of step 1: Octanoyl-[acp] <=> [Glycine cleavage system H]-N6-octanoyl-L-lysine. Reaction R12428 (lipt2), as in step 1 of module M00883.
4. [Glycine cleavage system H]-N6-octanoyl-L-lysine <=> Dihydrolipoylprotein. Reaction R12424 (lias), as in step 2 of module M00883.

## Betaine degradation, bacteria, betaine => pyruvate (module M00975, partly present)
1. Betaine <=> N,N-Dimethylglycine. Reaction R13016. No gene is listed for this step.
2. N,N-Dimethylglycine <=> Sarcosine. Reaction R01565 (dmgdh), as in step 2 of module M00974.
3. Sarcosine <=> Glycine. Sarcosine + H2O + Oxygen <=> Glycine + Formaldehyde + Hydrogen peroxide (R00610, EC 1.5.3.1). Catalysed by sarcosine oxidase / L-pipecolate oxidase: pipox (109510953).
4. Glycine <=> L-Serine. Reaction R00945 (shmt2, shmt1, 109527029), as in step 1 of module M00141.
5. L-Serine <=> Pyruvate. L-Serine <=> Pyruvate + Ammonia (R00220, EC 4.3.1.17, 4.3.1.19). Catalysed by threonine dehydratase: 109523039; L-serine/L-threonine ammonia-lyase: sds (109524949), sdsl (109530239).

## C19-Steroid hormone biosynthesis (androgen backdoor pathway), pregnenolone => androsterone => dihydrotestosterone (module M00977, partly present)
1. Pregnenolone <=> 17alpha-Hydroxypregnenolone. Reaction R03783. No gene is listed for this step.
2. 17alpha-Hydroxypregnenolone <=> 17alpha-Hydroxyprogesterone. 17alpha-Hydroxypregnenolone + NAD+ <=> 17alpha-Hydroxyprogesterone + NADH + H+ (R03327, EC 1.1.1.145, 5.3.3.1). Catalysed by 3beta-hydroxy-Delta5-steroid dehydrogenase / steroid Delta-isomerase: hsd3b1.
3. 17alpha-Hydroxyprogesterone <=> 5alpha-Pregnan-17alpha-ol-3,20-dione. 5alpha-Pregnan-17alpha-ol-3,20-dione + NADP+ <=> 17alpha-Hydroxyprogesterone + NADPH + H+ (R13215, EC 1.3.1.22). Catalysed by 3-oxo-5-alpha-steroid 4-dehydrogenase 1: srd5a1.
4. 5alpha-Pregnan-17alpha-ol-3,20-dione <=> 5alpha-Pregnane-3alpha,17alpha-diol-20-one. Reaction R13216 or R13217. No gene is listed for this step.
5. 5alpha-Pregnane-3alpha,17alpha-diol-20-one <=> Androsterone. Reaction R13218. No gene is listed for this step.
6. Androsterone <=> Androstan-3alpha,17beta-diol. Androsterone + NADPH + H+ <=> Androstan-3alpha,17beta-diol + NADP+ (R13219, EC 1.1.1.64). Catalysed by testosterone 17beta-dehydrogenase (NADP+): hsd17b3.
7. Androstan-3alpha,17beta-diol <=> Dihydrotestosterone. Androstan-3alpha,17beta-diol + NAD+ <=> Dihydrotestosterone + NADH + H+ (R04330, EC 1.1.1.-). Catalysed by 11-cis-retinol dehydrogenase / 3alpha-hydroxysteroid dehydrogenase: rdh5 (109521663).

## C21-Steroid hormone biosynthesis, progesterone => corticosterone/aldosterone (module M00108, partly present)
1. Progesterone <=> 11-Deoxycorticosterone. Progesterone + [Reduced NADPH---hemoprotein reductase] + Oxygen <=> 11-Deoxycorticosterone + [Oxidized NADPH---hemoprotein reductase] + H2O (R02213, EC 1.14.14.16). Catalysed by steroid 21-monooxygenase: cyp21a2.
2. 11-Deoxycorticosterone <=> Corticosterone. 11-Deoxycorticosterone + 2 Reduced ferredoxin + Oxygen + 2 H+ <=> Corticosterone + 2 Oxidized ferredoxin + H2O (R03851, EC 1.14.15.4). Catalysed by steroid 11beta-monooxygenase: cyp11c1.
3. Corticosterone <=> 18-Hydroxycorticosterone. Reaction R03262. No gene is listed for this step.
4. 18-Hydroxycorticosterone <=> Aldosterone. Reaction R03263. No gene is listed for this step.

## GABA biosynthesis, eukaryotes, putrescine => GABA (module M00135, partly present)
1. Putrescine <=> N-Acetylputrescine. Reaction R01156. No gene is listed for this step.
2. N-Acetylputrescine <=> N4-Acetylaminobutanal. N-Acetylputrescine + H2O + Oxygen <=> N4-Acetylaminobutanal + Ammonia + Hydrogen peroxide (R04025, EC 1.4.3.4). Catalysed by monoamine oxidase: maoa (109520017).
3. N4-Acetylaminobutanal <=> 4-Acetamidobutanoate. N4-Acetylaminobutanal + NAD+ + H2O <=> 4-Acetamidobutanoate + NADH + H+ (R05050, EC 1.2.1.3). Catalysed by aldehyde dehydrogenase (NAD+): 109510584, aldh2 (109521879), aldh16a1 (109530027), aldh3a2b (109532035); aldehyde dehydrogenase family 9 member A1: aldh9a1a.1 (109516943), aldh9a1b (109521205); aldehyde dehydrogenase family 7 member A1: aldh7a1.
4. 4-Acetamidobutanoate <=> 4-Aminobutanoate. Reaction R01987. No gene is listed for this step.

## Conjugated bile acid biosynthesis, cholate => taurocholate/glycocholate (module M00106, partly present)
1. Cholic acid <=> Choloyl-CoA. Reaction R02794. No gene is listed for this step.
2. Choloyl-CoA <=> Taurocholate. Choloyl-CoA + Taurine <=> CoA + Taurocholate (R03720, EC 2.3.1.65). Catalysed by bile acid-CoA:amino acid N-acyltransferase: 109522368.
3. From the product of step 1: Choloyl-CoA <=> Glycocholate. Choloyl-CoA + Glycine <=> CoA + Glycocholate (R03718, EC 2.3.1.65). Catalysed by bile acid-CoA:amino acid N-acyltransferase: 109522368.

## UDP-GlcA biosynthesis, myo-inositol => GlcA => UDP-GlcA (module M00994, partly present)
1. myo-Inositol <=> D-Glucuronate. myo-Inositol + Oxygen <=> D-Glucuronate + H2O (R01184, EC 1.13.99.1). Catalysed by inositol oxygenase: miox (109530989).
2. D-Glucuronate <=> D-Glucuronate 1-phosphate. ATP + D-Glucuronate <=> ADP + D-Glucuronate 1-phosphate (R01476, EC 2.7.1.43). Catalysed by glucuronokinase: gkup (109510900).
3. D-Glucuronate 1-phosphate <=> UDP-glucuronate. Reaction R01381. No gene is listed for this step.

## Further reactions
  Cholesterol <=> 7alpha-Hydroxycholesterol. Cholesterol + Oxygen + [Reduced NADPH---hemoprotein reductase] <=> 7alpha-Hydroxycholesterol + [Oxidized NADPH---hemoprotein reductase] + H2O (R01463, EC 1.14.14.23). Catalysed by cholesterol 7alpha-monooxygenase: cyp7a1 (109521146).
  7alpha-Hydroxycholesterol <=> 7alpha-Hydroxycholest-4-en-3-one. 7alpha-Hydroxycholesterol + NAD+ <=> 7alpha-Hydroxycholest-4-en-3-one + NADH + H+ (R04263, EC 1.1.1.181). Catalysed by cholest-5-ene-3beta,7alpha-diol 3beta-dehydrogenase: 109509468, hsd3b7 (109531629).
  7alpha-Hydroxycholest-4-en-3-one <=> 4-Cholesten-7alpha,12alpha-diol-3-one. 7alpha-Hydroxycholest-4-en-3-one + [Reduced NADPH---hemoprotein reductase] + Oxygen <=> 4-Cholesten-7alpha,12alpha-diol-3-one + [Oxidized NADPH---hemoprotein reductase] + H2O (R04826, EC 1.14.14.139). Catalysed by sterol 12-alpha-hydroxylase: 109521313.
  (25R)-3alpha,7alpha,12alpha-Trihydroxy-5beta-cholestan-26-oyl-CoA <=> (25S)-3alpha,7alpha,12alpha-Trihydroxy-5beta-cholestan-26-oyl-CoA (R08734, EC 5.1.99.4). Catalysed by alpha-methylacyl-CoA racemase: amacr (109527909).
  Choloyl-CoA <=> Cholic acid. Choloyl-CoA + H2O <=> Cholic acid + CoA (R07296, EC 3.1.2.27). Catalysed by bile acid-CoA:amino acid N-acyltransferase: 109522368; acyl-CoA thioesterase 8: acot8 (109521623).
  (25R)-3alpha,7alpha-Dihydroxy-5beta-cholestanoyl-CoA <=> (25S)-3alpha,7alpha-Dihydroxy-5beta-cholestanoyl-CoA (R08739, EC 5.1.99.4). Catalysed by alpha-methylacyl-CoA racemase: amacr.
  Chenodeoxycholoyl-CoA <=> Chenodeoxycholate. Chenodeoxycholate + CoA <=> Chenodeoxycholoyl-CoA + H2O (R03974, EC 3.1.2.27). Catalysed by bile acid-CoA:amino acid N-acyltransferase: 109522368; acyl-CoA thioesterase 8: acot8.
  Obtusifoliol <=> 4alpha-Methyl-5alpha-ergosta-8,14,24(28)-trien-3beta-ol. Obtusifoliol + 3 [Reduced NADPH---hemoprotein reductase] + 3 Oxygen <=> 4alpha-Methyl-5alpha-ergosta-8,14,24(28)-trien-3beta-ol + Formate + 3 [Oxidized NADPH---hemoprotein reductase] + 4 H2O (R05731, EC 1.14.14.154). Catalysed by sterol 14alpha-demethylase: cyp51a1.
  4alpha-Methyl-5alpha-ergosta-8,14,24(28)-trien-3beta-ol <=> 4alpha-Methylfecosterol. 4alpha-Methyl-5alpha-ergosta-8,14,24(28)-trien-3beta-ol + NADPH + H+ <=> 4alpha-Methylfecosterol + NADP+ (R07483, EC 1.3.1.70). Catalysed by Delta14-sterol reductase: tm7sf2.
  4alpha-Methylfecosterol <=> 24-Methylenelophenol (R07484, EC 5.3.3.5). Catalysed by cholestenol Delta-isomerase: ebp.
  Delta7-Avenasterol <=> 5-Dehydroavenasterol. Delta7-Avenasterol + 2 Ferrocytochrome b5 + Oxygen + 2 H+ <=> 5-Dehydroavenasterol + 2 Ferricytochrome b5 + 2 H2O (R07486, EC 1.14.19.20). Catalysed by Delta7-sterol 5-desaturase: sc5d, 109526775.
  5-Dehydroavenasterol <=> Isofucosterol (R07487, EC 1.3.1.21). Catalysed by 7-dehydrocholesterol reductase: dhcr7.
  Isofucosterol <=> beta-Sitosterol. Isofucosterol + NADPH + H+ <=> beta-Sitosterol + NADP+ (R07488, EC 1.3.1.-). Catalysed by Delta24-sterol reductase: dhcr24.
  Episterol <=> 5-Dehydroepisterol. Episterol + 2 Ferrocytochrome b5 + Oxygen + 2 H+ <=> 5-Dehydroepisterol + 2 Ferricytochrome b5 + 2 H2O (R07491, EC 1.14.19.20). Catalysed by Delta7-sterol 5-desaturase: sc5d, 109526775.
  5-Dehydroepisterol <=> 24-Methylenecholesterol (R07492, EC 1.3.1.21). Catalysed by 7-dehydrocholesterol reductase: dhcr7.
  24-Methylenecholesterol <=> Campesterol. 24-Methylenecholesterol + NADPH + H+ <=> Campesterol + NADP+ (R07493, EC 1.3.1.-). Catalysed by Delta24-sterol reductase: dhcr24.
  (3S)-Citramalyl-CoA <=> Acetyl-CoA + Pyruvate (R00237, EC 4.1.3.25). Catalysed by (S)-citramalyl-CoA lyase: clybl (109523369).
  OPC8-CoA <=> trans-2-Enoyl-OPC8-CoA. OPC8-CoA + FAD <=> trans-2-Enoyl-OPC8-CoA + FADH2 (R07888, EC 1.3.3.6). Catalysed by acyl-CoA oxidase: acox3, acox1.
  OPC6-CoA <=> trans-2-Enoyl-OPC6-CoA. OPC6-CoA + FAD <=> trans-2-Enoyl-OPC6-CoA + FADH2 (R07892, EC 1.3.3.6). Catalysed by acyl-CoA oxidase: acox3, acox1.
  OPC4-CoA <=> trans-2-Enoyl-OPC4-CoA. OPC4-CoA + FAD <=> trans-2-Enoyl-OPC4-CoA + FADH2 (R07896, EC 1.3.3.6). Catalysed by acyl-CoA oxidase: acox3, acox1.
  Pyruvate <=> Oxaloacetate. ATP + Pyruvate + HCO3- <=> ADP + Orthophosphate + Oxaloacetate (R00344, EC 6.4.1.1). Catalysed by pyruvate carboxylase: pc (109515072).
  Citrate <=> Acetyl-CoA. ATP + Citrate + CoA <=> ADP + Orthophosphate + Acetyl-CoA + Oxaloacetate (R00352, EC 2.3.3.8). Catalysed by ATP citrate (pro-S)-lyase: 109523948, 109532620.
  (2S)-Ethylmalonyl-CoA <=> (2R)-Ethylmalonyl-CoA (R09979, EC 5.1.99.1). Catalysed by methylmalonyl-CoA/ethylmalonyl-CoA epimerase: mcee.
  2-Oxoglutarate <=> L-Glutamate. L-Glutamate + NADP+ + H2O <=> 2-Oxoglutarate + Ammonia + NADPH + H+ (R00248, EC 1.4.1.3). Catalysed by glutamate dehydrogenase (NAD(P)+): 109510066, glud1b (109530173).
  D-Erythrose 4-phosphate + Glycerone phosphate <=> Sedoheptulose 1,7-bisphosphate. Sedoheptulose 1,7-bisphosphate <=> Glycerone phosphate + D-Erythrose 4-phosphate (R01829, EC 4.1.2.13). Catalysed by fructose-bisphosphate aldolase, class I: aldocb, aldoca, aldob, aldoab.
  3-Methyl-2-oxobutanoic acid <=> L-Valine. L-Valine + 2-Oxoglutarate <=> 3-Methyl-2-oxobutanoic acid + L-Glutamate (R01214, EC 2.6.1.42). Catalysed by branched-chain amino acid aminotransferase: bcat2, bcat1.
  (S)-3-Methyl-2-oxopentanoic acid <=> L-Isoleucine. L-Isoleucine + 2-Oxoglutarate <=> (S)-3-Methyl-2-oxopentanoic acid + L-Glutamate (R02199, EC 2.6.1.42). Catalysed by branched-chain amino acid aminotransferase: bcat2, bcat1.
  D-Glycerate <=> 2-Phospho-D-glycerate. D-Glycerate + ATP <=> 2-Phospho-D-glycerate + ADP (R08572, EC 2.7.1.165). Catalysed by glycerate 2-kinase: glyctk (109529228).
  L-Glutamate <=> L-Glutamyl-tRNA(Glu). tRNA(Glu) + L-Glutamate + ATP <=> L-Glutamyl-tRNA(Glu) + Diphosphate + AMP (R05578, EC 6.1.1.17). Catalysed by glutamyl-tRNA synthetase: ears2 (109511119); bifunctional glutamyl/prolyl-tRNA synthetase: eprs1 (109513923).
  Malonyl-[acp] methyl ester <=> 3-Ketoglutaryl-[acp] methyl ester. Malonyl-[acp] methyl ester + Malonyl-[acyl-carrier protein] <=> 3-Ketoglutaryl-[acp] methyl ester + CO2 + Acyl-carrier protein (R10115, EC 2.3.1.179). Catalysed by 3-oxoacyl-[acyl-carrier-protein] synthase II: oxsm.
  Glutaryl-[acp] methyl ester <=> 3-Ketopimeloyl-[acp] methyl ester. Glutaryl-[acp] methyl ester + Malonyl-[acyl-carrier protein] <=> 3-Ketopimeloyl-[acp] methyl ester + CO2 + Acyl-carrier protein (R10119, EC 2.3.1.179). Catalysed by 3-oxoacyl-[acyl-carrier-protein] synthase II: oxsm.
  Dodecanoyl-[acyl-carrier protein] <=> Dodecanoic acid. Dodecanoyl-[acyl-carrier protein] + H2O <=> Acyl-carrier protein + Dodecanoic acid (R04014, EC 3.1.2.21). Catalysed by medium-chain acyl-[acyl-carrier-protein] hydrolase: olah (109513606).
  Uridine <=> alpha-D-Ribose 1-phosphate. Uridine + Orthophosphate <=> Uracil + alpha-D-Ribose 1-phosphate (R01876, EC 2.4.2.3). Catalysed by uridine phosphorylase: upp2 (109514798), upp1 (109518012).
  Riboflavin <=> FMN. ATP + Riboflavin <=> ADP + FMN (R00549, EC 2.7.1.26). Catalysed by riboflavin kinase: rfk (109514185).
  FMN <=> FAD. ATP + FMN <=> Diphosphate + FAD (R00161, EC 2.7.7.2). Catalysed by FAD synthetase: flad1 (109521039).
  5-Methoxy-2-methyl-3-(all-trans-polyprenyl)benzene-1,4-diol <=> 3-Demethylubiquinol. 5-Methoxy-2-methyl-3-(all-trans-polyprenyl)benzene-1,4-diol + Reduced acceptor + Oxygen <=> 3-Demethylubiquinol + Acceptor + H2O (R12067, EC 1.14.99.60). Catalysed by 3-demethoxyubiquinol 3-hydroxylase: coq7.
  L-Cystathionine <=> L-Homocysteine. L-Cystathionine + H2O <=> L-Homocysteine + Ammonia + Pyruvate (R01286, EC 4.4.1.13). Catalysed by kynurenine---oxoglutarate transaminase / cysteine-S-conjugate beta-lyase / glutamine---phenylpyruvate transaminase: kyat1 (109517170), kyat3 (109529744).
  L-Homocysteine <=> L-Methionine. 5-Methyltetrahydrofolate + L-Homocysteine <=> Tetrahydrofolate + L-Methionine (R00946, EC 2.1.1.13). Catalysed by 5-methyltetrahydrofolate--homocysteine methyltransferase: mtr (109529294).
  Cob(II)yrinate a,c diamide <=> Adenosyl cobyrinate a,c diamide. 2 ATP + 2 Cob(II)yrinate a,c diamide + [Reduced NADPH---hemoprotein reductase] <=> 2 Triphosphate + 2 Adenosyl cobyrinate a,c diamide + [Oxidized NADPH---hemoprotein reductase] (R12184, EC 2.5.1.17). Catalysed by cob(I)alamin adenosyltransferase: mmab (109511575).
  5-Carboxy-2-pentenoyl-CoA <=> (3S)-3-Hydroxyadipyl-CoA. 5-Carboxy-2-pentenoyl-CoA + H2O <=> (3S)-3-Hydroxyadipyl-CoA (R06942, EC 4.2.1.17). Catalysed by enoyl-CoA hydratase: echs1; enoyl-CoA hydratase / 3-hydroxyacyl-CoA dehydrogenase / 3,2-trans-enoyl-CoA isomerase: ehhadh; enoyl-CoA hydratase / long-chain 3-hydroxyacyl-CoA dehydrogenase: hadhab, hadhaa.
  (3S)-3-Hydroxyadipyl-CoA <=> 3-Oxoadipyl-CoA. (3S)-3-Hydroxyadipyl-CoA + NAD+ <=> 3-Oxoadipyl-CoA + NADH + H+ (R06941, EC 1.1.1.35). Catalysed by 3-hydroxyacyl-CoA dehydrogenase: hadh; enoyl-CoA hydratase / 3-hydroxyacyl-CoA dehydrogenase / 3,2-trans-enoyl-CoA isomerase: ehhadh.
  D-Fructose 6-phosphate <=> D-Mannose 6-phosphate. D-Mannose 6-phosphate <=> D-Fructose 6-phosphate (R00772, EC 5.3.1.8). Catalysed by mannose-6-phosphate isomerase: mpi (109518237).
  Oxaloacetate <=> L-Aspartate. L-Aspartate + 2-Oxoglutarate <=> Oxaloacetate + L-Glutamate (R00355, EC 2.6.1.1). Catalysed by aspartate aminotransferase, cytoplasmic: 109511472, got1; aspartate aminotransferase, mitochondrial: got2b.
